Valine, leucine and isoleucine degradation - Thermotoga sp. Cell2
KEGG pathway thz00280
Organism: Thermotoga sp. Cell2 (Prokaryotes > Bacteria > Thermotogota > Thermotoga)
The steps and any description are KEGG's general ones. This genome's genes are matched to them by orthology.
Only part of this genome's gene assignments is listed here.
Class: Metabolism > Amino acid metabolism

Reactions
L-Leucine <=> 4-Methyl-2-oxopentanoate. L-Leucine + 2-Oxoglutarate <=> 4-Methyl-2-oxopentanoate + L-Glutamate (R01090, EC 2.6.1.42). Catalysed by branched-chain amino acid aminotransferase: CELL2_00510.
Enzyme N6-(dihydrolipoyl)lysine => Enzyme N6-(lipoyl)lysine. Enzyme N6-(dihydrolipoyl)lysine + NAD+ <=> Enzyme N6-(lipoyl)lysine + NADH + H+ (R07618, EC 1.8.1.4). Catalysed by dihydrolipoyl dehydrogenase: CELL2_02810.
L-Valine <=> 3-Methyl-2-oxobutanoic acid. L-Valine + 2-Oxoglutarate <=> 3-Methyl-2-oxobutanoic acid + L-Glutamate (R01214, EC 2.6.1.42). Catalysed by branched-chain amino acid aminotransferase: CELL2_00510.
L-Isoleucine <=> (S)-3-Methyl-2-oxopentanoic acid. L-Isoleucine + 2-Oxoglutarate <=> (S)-3-Methyl-2-oxopentanoic acid + L-Glutamate (R02199, EC 2.6.1.42). Catalysed by branched-chain amino acid aminotransferase: CELL2_00510.
